One carbon pool by folate in Modestobacter italicus
Subsystem of KBase model GCF_000306785.1, a genome-scale metabolic model of Modestobacter italicus. It holds 7 reactions and 17 genes.
The model file names no subsystems; reactions are grouped by the subsystem or pathway that their identifiers have in BiGG, VMH, KEGG or MetaCyc, so a group may be only a fragment of its pathway.

- NADP + 5-Methyltetrahydrofolate ⇌ NADPH + H+ + 5-10-Methylenetetrahydrofolate in the cytosol. 5-methyltetrahydrofolate:NADP+ oxidoreductase (EC 1.5.1.20), encoded by MODMU_RS13690 and MODMU_RS16690 and MODMU_RS07180 and MODMU_RS06865.
- NADP + 5-10-Methylenetetrahydrofolate ⇌ NADPH + 5-10-Methenyltetrahydrofolate in the cytosol. 5,10-methylenetetrahydrofolate:NADP+ oxidoreductase (EC 1.5.1.5), encoded by MODMU_RS22855 and MODMU_RS13695.
- H2O + 5-10-Methenyltetrahydrofolate ⇌ H+ + 10-Formyltetrahydrofolate in the cytosol. 5,10-Methenyltetrahydrofolate 5-hydrolase(decyclizing) (EC 3.5.4.9), encoded by MODMU_RS22855 and MODMU_RS13695.
- NAD + 5-Methyltetrahydrofolate ⇌ NADH + H+ + 5-10-Methylenetetrahydrofolate in the cytosol. 5-methyltetrahydrofolate:NAD+ oxidoreductase (EC 1.5.1.20), encoded by MODMU_RS13690 and MODMU_RS16690 and MODMU_RS07180 and MODMU_RS06865.
- ATP + 5-Formyltetrahydrofolate → ADP + Phosphate + 5-10-Methenyltetrahydrofolate in the cytosol. 5-Formyltetrahydrofolate cyclo-ligase (ADP-forming) (EC 6.3.3.2), encoded by MODMU_RS13565.
- NADP + Tetrahydrofolate ⇌ NADPH + H+ + Dihydrofolate in the cytosol. 5,6,7,8-Tetrahydrofolate:NADP+ oxidoreductase (EC 1.5.1.3), encoded by MODMU_RS25480 and MODMU_RS18655 and MODMU_RS07615 and MODMU_RS22445 and MODMU_RS01735 and MODMU_RS15570 and MODMU_RS15130 and MODMU_RS07565 and MODMU_RS06820 and MODMU_RS00520.
- NADP + Dihydrofolate ⇌ NADPH + H+ + Folate in the cytosol. Dihydrofolate:NADP+ oxidoreductase (EC 1.5.1.3), encoded by MODMU_RS25480 and MODMU_RS18655 and MODMU_RS07615 and MODMU_RS22445 and MODMU_RS01735 and MODMU_RS15570 and MODMU_RS15130 and MODMU_RS07565 and MODMU_RS06820 and MODMU_RS00520.